# Non-homologous end-joining - Rhizobium sp. BT03
KEGG pathway rhiz03450
Organism: Rhizobium sp. BT03 (Prokaryotes > Bacteria > Alphaproteobacteria > Rhizobium)
Genes are placed on KEGG's reference pathway by orthology. The organism may not use every step.
Only part of this genome's gene assignments is listed here.
Class: Genetic Information Processing > Replication and repair

[Genes]
* ligD (QMO80_003013): bifunctional non-homologous end joining protein LigD [K01971; EC 6.5.1.1]
* ligD (QMO80_005029): bifunctional non-homologous end joining protein LigD [K01971; EC 6.5.1.1]
* ligD (QMO80_005051): bifunctional non-homologous end joining protein LigD [K01971; EC 6.5.1.1]
* ligD (QMO80_005399): bifunctional non-homologous end joining protein LigD [K01971; EC 6.5.1.1]
